A KEGG organism pathway
Organism: Jeotgalibaca ciconiae (Prokaryotes > Bacteria > Bacilli > Jeotgalibaca) (part 1 of 2)
The steps and any description are KEGG's general ones. This genome's genes are matched to them by orthology.

## Reaction sequence 1
(1) Pyruvate <=> (S)-2-Acetolactate. (S)-2-Acetolactate + CO2 <=> 2 Pyruvate (R00226, EC 2.2.1.6). Catalysed by acetolactate synthase I/II/III large subunit: ilvB (EJN90_12465); acetolactate synthase I/III small subunit: ilvN (EJN90_12470).
(2) (S)-2-Acetolactate <=> 3-Hydroxy-3-methyl-2-oxobutanoic acid (R05071, EC 1.1.1.86). Catalysed by ketol-acid reductoisomerase: ilvC (EJN90_12475).
(3) 3-Hydroxy-3-methyl-2-oxobutanoic acid <=> (R)-2,3-Dihydroxy-3-methylbutanoate. (R)-2,3-Dihydroxy-3-methylbutanoate + NADP+ <=> 3-Hydroxy-3-methyl-2-oxobutanoic acid + NADPH + H+ (R04440, EC 1.1.1.86). Catalysed by ketol-acid reductoisomerase: ilvC.
  Alternative to steps 2-3: (S)-2-Acetolactate => (R)-2,3-Dihydroxy-3-methylbutanoate. (R)-2,3-Dihydroxy-3-methylbutanoate + NADP+ <=> (S)-2-Acetolactate + NADPH + H+ (R04439, EC 1.1.1.86). Catalysed by ketol-acid reductoisomerase: ilvC.
(4) (R)-2,3-Dihydroxy-3-methylbutanoate <=> 3-Methyl-2-oxobutanoic acid. (R)-2,3-Dihydroxy-3-methylbutanoate <=> 3-Methyl-2-oxobutanoic acid + H2O (R04441, EC 4.2.1.9). Catalysed by dihydroxy-acid dehydratase: ilvD (EJN90_12460).
(5) 3-Methyl-2-oxobutanoic acid <=> L-Valine. L-Valine + 2-Oxoglutarate <=> 3-Methyl-2-oxobutanoic acid + L-Glutamate (R01214, EC 2.6.1.42). Catalysed by branched-chain amino acid aminotransferase: EJN90_00265.
(6) New starting compound: 2-Oxobutanoate <=> (S)-2-Aceto-2-hydroxybutanoate. Pyruvate + 2-Oxobutanoate <=> (S)-2-Aceto-2-hydroxybutanoate + CO2 (R08648, EC 2.2.1.6). Catalysed by acetolactate synthase I/II/III large subunit: ilvB; acetolactate synthase I/III small subunit: ilvN.
(7) (S)-2-Aceto-2-hydroxybutanoate <=> (R)-3-Hydroxy-3-methyl-2-oxopentanoate (R05069, EC 1.1.1.86). Catalysed by ketol-acid reductoisomerase: ilvC.
(8) (R)-3-Hydroxy-3-methyl-2-oxopentanoate <=> (R)-2,3-Dihydroxy-3-methylpentanoate. (R)-2,3-Dihydroxy-3-methylpentanoate + NADP+ <=> (R)-3-Hydroxy-3-methyl-2-oxopentanoate + NADPH + H+ (R05068, EC 1.1.1.86). Catalysed by ketol-acid reductoisomerase: ilvC.
(9) (R)-2,3-Dihydroxy-3-methylpentanoate <=> (S)-3-Methyl-2-oxopentanoic acid. (R)-2,3-Dihydroxy-3-methylpentanoate <=> (S)-3-Methyl-2-oxopentanoic acid + H2O (R05070, EC 4.2.1.9). Catalysed by dihydroxy-acid dehydratase: ilvD.
(10) (S)-3-Methyl-2-oxopentanoic acid <=> L-Isoleucine. L-Isoleucine + 2-Oxoglutarate <=> (S)-3-Methyl-2-oxopentanoic acid + L-Glutamate (R02199, EC 2.6.1.42). Catalysed by branched-chain amino acid aminotransferase: EJN90_00265.

## Reaction sequence 2
(1) GTP <=> 2,5-Diamino-6-(5-phospho-D-ribosylamino)pyrimidin-4(3H)-one. GTP + 4 H2O <=> Formate + 2,5-Diamino-6-(5-phospho-D-ribosylamino)pyrimidin-4(3H)-one + 2 Orthophosphate (R00425, EC 3.5.4.25). Catalysed by 3,4-dihydroxy 2-butanone 4-phosphate synthase / GTP cyclohydrolase II: EJN90_03270.
(2) 2,5-Diamino-6-(5-phospho-D-ribosylamino)pyrimidin-4(3H)-one <=> 5-Amino-6-(5'-phosphoribosylamino)uracil. 2,5-Diamino-6-(5-phospho-D-ribosylamino)pyrimidin-4(3H)-one + H2O <=> 5-Amino-6-(5'-phosphoribosylamino)uracil + Ammonia (R03459, EC 3.5.4.26). Catalysed by diaminohydroxyphosphoribosylaminopyrimidine deaminase / 5-amino-6-(5-phosphoribosylamino)uracil reductase: ribD (EJN90_03280).
(3) 5-Amino-6-(5'-phosphoribosylamino)uracil <=> 5-Amino-6-(5'-phospho-D-ribitylamino)uracil. 5-Amino-6-(5'-phospho-D-ribitylamino)uracil + NADP+ <=> 5-Amino-6-(5'-phosphoribosylamino)uracil + NADPH + H+ (R03458, EC 1.1.1.193). Catalysed by diaminohydroxyphosphoribosylaminopyrimidine deaminase / 5-amino-6-(5-phosphoribosylamino)uracil reductase: ribD.
(4) 5-Amino-6-(5'-phospho-D-ribitylamino)uracil <=> 5-Amino-6-(1-D-ribitylamino)uracil. 5-Amino-6-(5'-phospho-D-ribitylamino)uracil + H2O <=> 5-Amino-6-(1-D-ribitylamino)uracil + Orthophosphate (R07280, EC 3.1.3.104). Catalysed by FMN hydrolase / 5-amino-6-(5-phospho-D-ribitylamino)uracil phosphatase: EJN90_01510; 5-amino-6-(5-phospho-D-ribitylamino)uracil phosphatase: EJN90_11585.
(5) New starting compound: D-Ribulose 5-phosphate <=> L-3,4-Dihydroxybutan-2-one 4-phosphate. D-Ribulose 5-phosphate <=> L-3,4-Dihydroxybutan-2-one 4-phosphate + Formate (R07281, EC 4.1.99.12). Catalysed by 3,4-dihydroxy 2-butanone 4-phosphate synthase / GTP cyclohydrolase II: EJN90_03270.
(6) 5-Amino-6-(1-D-ribitylamino)uracil + L-3,4-Dihydroxybutan-2-one 4-phosphate <=> 6,7-Dimethyl-8-(D-ribityl)lumazine. 5-Amino-6-(1-D-ribitylamino)uracil + L-3,4-Dihydroxybutan-2-one 4-phosphate <=> 6,7-Dimethyl-8-(D-ribityl)lumazine + 2 H2O + Orthophosphate (R04457, EC 2.5.1.78). Catalysed by 6,7-dimethyl-8-ribityllumazine synthase: EJN90_03265.
(7) 6,7-Dimethyl-8-(D-ribityl)lumazine <=> Riboflavin. 2 6,7-Dimethyl-8-(D-ribityl)lumazine <=> Riboflavin + 5-Amino-6-(1-D-ribitylamino)uracil (R00066, EC 2.5.1.9). Catalysed by riboflavin synthase: EJN90_03275.
(8) Riboflavin <=> FMN. ATP + Riboflavin <=> ADP + FMN (R00549, EC 2.7.1.26). Catalysed by riboflavin kinase / FMN adenylyltransferase: ribF (EJN90_12160).
(9) FMN <=> FAD. ATP + FMN <=> Diphosphate + FAD (R00161, EC 2.7.7.2). Catalysed by riboflavin kinase / FMN adenylyltransferase: ribF.

## Reaction sequence 3
(1) Chorismate <=> Anthranilate. Chorismate + Ammonia <=> Anthranilate + Pyruvate + H2O (R00985, EC 4.1.3.27). Catalysed by anthranilate synthase component I: EJN90_08655; anthranilate synthase component II: EJN90_08660. Alternatively: Chorismate + L-Glutamine <=> Anthranilate + Pyruvate + L-Glutamate (R00986, EC 4.1.3.27). Catalysed by anthranilate synthase component I: EJN90_08655; anthranilate synthase component II: EJN90_08660.
(2) Anthranilate <=> N-(5-Phospho-D-ribosyl)anthranilate. N-(5-Phospho-D-ribosyl)anthranilate + Diphosphate <=> Anthranilate + 5-Phospho-alpha-D-ribose 1-diphosphate (R01073, EC 2.4.2.18). Catalysed by anthranilate phosphoribosyltransferase: trpD (EJN90_08665).
(3) N-(5-Phospho-D-ribosyl)anthranilate <=> 1-(2-Carboxyphenylamino)-1-deoxy-D-ribulose 5-phosphate (R03509, EC 5.3.1.24). Catalysed by phosphoribosylanthranilate isomerase: EJN90_08675.
(4) 1-(2-Carboxyphenylamino)-1-deoxy-D-ribulose 5-phosphate <=> Indoleglycerol phosphate. 1-(2-Carboxyphenylamino)-1-deoxy-D-ribulose 5-phosphate <=> Indoleglycerol phosphate + CO2 + H2O (R03508, EC 4.1.1.48). Catalysed by indole-3-glycerol phosphate synthase: trpC (EJN90_08670).
(5) Indoleglycerol phosphate <=> L-Tryptophan. L-Serine + Indoleglycerol phosphate <=> L-Tryptophan + D-Glyceraldehyde 3-phosphate + H2O (R02722, EC 4.2.1.20). Catalysed by tryptophan synthase alpha chain: EJN90_08685; tryptophan synthase beta chain: trpB (EJN90_08680).

## Reaction sequence 4
(1) L-Aspartate <=> 4-Phospho-L-aspartate. ATP + L-Aspartate <=> ADP + 4-Phospho-L-aspartate (R00480, EC 2.7.2.4). Catalysed by aspartate kinase: EJN90_00595.
(2) 4-Phospho-L-aspartate <=> L-Aspartate 4-semialdehyde. L-Aspartate 4-semialdehyde + Orthophosphate + NADP+ <=> 4-Phospho-L-aspartate + NADPH + H+ (R02291, EC 1.2.1.11). Catalysed by aspartate-semialdehyde dehydrogenase: EJN90_11340.
(3) L-Aspartate 4-semialdehyde <=> L-Homoserine. L-Homoserine + NAD+ <=> L-Aspartate 4-semialdehyde + NADH + H+ (R01773, EC 1.1.1.3). Catalysed by homoserine dehydrogenase: EJN90_10705. Alternatively: L-Homoserine + NADP+ <=> L-Aspartate 4-semialdehyde + NADPH + H+ (R01775, EC 1.1.1.3). Catalysed by homoserine dehydrogenase: EJN90_10705.
(4) L-Homoserine <=> O-Phospho-L-homoserine. ATP + L-Homoserine <=> ADP + O-Phospho-L-homoserine (R01771, EC 2.7.1.39). Catalysed by homoserine kinase: EJN90_10710.
(5) O-Phospho-L-homoserine <=> L-Threonine. O-Phospho-L-homoserine + H2O <=> L-Threonine + Orthophosphate (R01466, EC 4.2.3.1). Catalysed by threonine synthase: EJN90_01600.

## Reaction sequence 5
(1) 3-Methyl-2-oxobutanoic acid + Acetyl-CoA <=> alpha-Isopropylmalate. alpha-Isopropylmalate + CoA <=> Acetyl-CoA + 3-Methyl-2-oxobutanoic acid + H2O (R01213, EC 2.3.3.13). Catalysed by 2-isopropylmalate synthase: EJN90_04575.
(2) alpha-Isopropylmalate <=> (2R,3S)-3-Isopropylmalate. alpha-Isopropylmalate <=> 2-Isopropylmaleate + H2O (R03968, EC 4.2.1.33). Catalysed by 3-isopropylmalate/(R)-2-methylmalate dehydratase large subunit: leuC (EJN90_02915); 3-isopropylmalate/(R)-2-methylmalate dehydratase small subunit: leuD (EJN90_02910). Then: (2R,3S)-3-Isopropylmalate <=> 2-Isopropylmaleate + H2O (R04001, EC 4.2.1.33). Catalysed by 3-isopropylmalate/(R)-2-methylmalate dehydratase large subunit: leuC; 3-isopropylmalate/(R)-2-methylmalate dehydratase small subunit: leuD.
(3) (2R,3S)-3-Isopropylmalate => 4-Methyl-2-oxopentanoate. (2R,3S)-3-Isopropylmalate + NAD+ <=> (2S)-2-Isopropyl-3-oxosuccinate + NADH + H+ (R04426, EC 1.1.1.85). Catalysed by 3-isopropylmalate dehydrogenase: leuB (EJN90_04570). Then: 4-Methyl-2-oxopentanoate + CO2 <=> (2S)-2-Isopropyl-3-oxosuccinate (R01652). Non-enzymatic.

## Reaction sequence 6
(1) D-Glucose 1-phosphate <=> dTDP-glucose. dTTP + D-Glucose 1-phosphate <=> Diphosphate + dTDP-glucose (R02328, EC 2.7.7.24). Catalysed by glucose-1-phosphate thymidylyltransferase: EJN90_09835, rfbA (EJN90_09885).
(2) dTDP-glucose <=> dTDP-4-oxo-6-deoxy-D-glucose. dTDP-glucose <=> dTDP-4-oxo-6-deoxy-D-glucose + H2O (R06513, EC 4.2.1.46). Catalysed by dTDP-glucose 4,6-dehydratase: rfbB (EJN90_09895).
(3) dTDP-4-oxo-6-deoxy-D-glucose <=> dTDP-4-dehydro-beta-L-rhamnose (R06514, EC 5.1.3.13). Catalysed by dTDP-4-dehydrorhamnose 3,5-epimerase: rfbC (EJN90_09890).
(4) dTDP-4-dehydro-beta-L-rhamnose <=> dTDP-L-rhamnose. dTDP-L-rhamnose + NADP+ <=> dTDP-4-dehydro-beta-L-rhamnose + NADPH + H+ (R02777, EC 1.1.1.133). Catalysed by dTDP-4-dehydrorhamnose reductase: rfbD (EJN90_09900).

## Reaction sequence 7
(1) Dimethylallyl diphosphate + Isopentenyl diphosphate <=> Geranyl diphosphate. Dimethylallyl diphosphate + Isopentenyl diphosphate <=> Diphosphate + Geranyl diphosphate (R01658, EC 2.5.1.1). Catalysed by geranylgeranyl diphosphate synthase, type II: EJN90_13010.
(2) Geranyl diphosphate + Isopentenyl diphosphate <=> trans,trans-Farnesyl diphosphate. Geranyl diphosphate + Isopentenyl diphosphate <=> Diphosphate + trans,trans-Farnesyl diphosphate (R02003, EC 2.5.1.10). Catalysed by geranylgeranyl diphosphate synthase, type II: EJN90_13010.
(3) trans,trans-Farnesyl diphosphate + Isopentenyl diphosphate <=> Geranylgeranyl diphosphate. trans,trans-Farnesyl diphosphate + Isopentenyl diphosphate <=> Diphosphate + Geranylgeranyl diphosphate (R02061, EC 2.5.1.29). Catalysed by geranylgeranyl diphosphate synthase, type II: EJN90_13010.

## Reaction sequence 8
(1) L-Serine <=> O-Acetyl-L-serine. L-Serine + Acetyl-CoA <=> O-Acetyl-L-serine + CoA (R00586, EC 2.3.1.30). Catalysed by serine O-acetyltransferase: cysE (EJN90_02480).
(2) O-Acetyl-L-serine + Hydrogen sulfide <=> L-Cysteine. O-Acetyl-L-serine + Hydrogen sulfide <=> L-Cysteine + Acetate (R00897, EC 2.5.1.47). Catalysed by cysteine synthase: cysK (EJN90_02845), EJN90_03630.

## Reaction sequence 9 (genes listed for only part of it)
(1) 5-Phospho-alpha-D-ribose 1-diphosphate <=> 1-(5-Phospho-D-ribosyl)-ATP. 1-(5-Phospho-D-ribosyl)-ATP + Diphosphate <=> ATP + 5-Phospho-alpha-D-ribose 1-diphosphate (R01071, EC 2.4.2.17). Catalysed by ATP phosphoribosyltransferase: EJN90_08710.
(2) 1-(5-Phospho-D-ribosyl)-ATP <=> Phosphoribosyl-AMP. Reaction R04035. No gene is listed for this step.
(3) Phosphoribosyl-AMP <=> 5-(5-Phospho-D-ribosylaminoformimino)-1-(5-phosphoribosyl)-imidazole-4-carboxamide. Reaction R04037. No gene is listed for this step.
(4) 5-(5-Phospho-D-ribosylaminoformimino)-1-(5-phosphoribosyl)-imidazole-4-carboxamide <=> N-(5'-Phospho-D-1'-ribulosylformimino)-5-amino-1-(5''-phospho-D-ribosyl)-4-imidazolecarboxamide (R04640, EC 5.3.1.16). Catalysed by phosphoribosylformimino-5-aminoimidazole carboxamide ribotide isomerase: hisA (EJN90_08730).
(5) N-(5'-Phospho-D-1'-ribulosylformimino)-5-amino-1-(5''-phospho-D-ribosyl)-4-imidazolecarboxamide <=> D-erythro-1-(Imidazol-4-yl)glycerol 3-phosphate. N-(5'-Phospho-D-1'-ribulosylformimino)-5-amino-1-(5''-phospho-D-ribosyl)-4-imidazolecarboxamide + L-Glutamine <=> D-erythro-1-(Imidazol-4-yl)glycerol 3-phosphate + 1-(5'-Phosphoribosyl)-5-amino-4-imidazolecarboxamide + L-Glutamate (R04558, EC 4.3.2.10). Catalysed by imidazole glycerol-phosphate synthase subunit HisF: hisF (EJN90_08735).
(6) D-erythro-1-(Imidazol-4-yl)glycerol 3-phosphate <=> 3-(Imidazol-4-yl)-2-oxopropyl phosphate. D-erythro-1-(Imidazol-4-yl)glycerol 3-phosphate <=> 3-(Imidazol-4-yl)-2-oxopropyl phosphate + H2O (R03457, EC 4.2.1.19). Catalysed by imidazoleglycerol-phosphate dehydratase: hisB (EJN90_08725).
(7) 3-(Imidazol-4-yl)-2-oxopropyl phosphate <=> L-Histidinol phosphate. L-Histidinol phosphate + 2-Oxoglutarate <=> 3-(Imidazol-4-yl)-2-oxopropyl phosphate + L-Glutamate (R03243, EC 2.6.1.9). Catalysed by histidinol-phosphate aminotransferase: EJN90_08720.
(8) L-Histidinol phosphate <=> L-Histidinol. L-Histidinol phosphate + H2O <=> L-Histidinol + Orthophosphate (R03013, EC 3.1.3.15). Catalysed by histidinol-phosphatase (PHP family): EJN90_04485, EJN90_08740.
(9) L-Histidinol <=> L-Histidinal. L-Histidinol + NAD+ <=> L-Histidinal + NADH + H+ (R03012, EC 1.1.1.23). Catalysed by histidinol dehydrogenase: hisD (EJN90_08715).
(10) L-Histidinal <=> L-Histidine. L-Histidinal + H2O + NAD+ <=> L-Histidine + NADH + H+ (R01163, EC 1.1.1.23). Catalysed by histidinol dehydrogenase: hisD.

## Reaction sequence 10 (genes listed for only part of it)
(1) L-Aspartate <=> 4-Phospho-L-aspartate. Reaction R00480 (EJN90_00595), as in step 1 of reaction sequence 4.
(2) 4-Phospho-L-aspartate <=> L-Aspartate 4-semialdehyde. Reaction R02291 (EJN90_11340), as in step 2 of reaction sequence 4.
(3) L-Aspartate 4-semialdehyde <=> (2S,4S)-4-Hydroxy-2,3,4,5-tetrahydrodipicolinate. L-Aspartate 4-semialdehyde + Pyruvate <=> (2S,4S)-4-Hydroxy-2,3,4,5-tetrahydrodipicolinate + H2O (R10147, EC 4.3.3.7). Catalysed by 4-hydroxy-tetrahydrodipicolinate synthase: EJN90_04165.
(4) (2S,4S)-4-Hydroxy-2,3,4,5-tetrahydrodipicolinate <=> 2,3,4,5-Tetrahydrodipicolinate. 2,3,4,5-Tetrahydrodipicolinate + NAD+ + H2O <=> (2S,4S)-4-Hydroxy-2,3,4,5-tetrahydrodipicolinate + NADH + H+ (R04198, EC 1.17.1.8). Catalysed by 4-hydroxy-tetrahydrodipicolinate reductase: EJN90_04160. Alternatively: 2,3,4,5-Tetrahydrodipicolinate + NADP+ + H2O <=> (2S,4S)-4-Hydroxy-2,3,4,5-tetrahydrodipicolinate + NADPH + H+ (R04199, EC 1.17.1.8). Catalysed by 4-hydroxy-tetrahydrodipicolinate reductase: EJN90_04160.
(5) 2,3,4,5-Tetrahydrodipicolinate <=> LL-2,6-Diaminoheptanedioate. Reaction R07613. No gene is listed for this step.
(6) LL-2,6-Diaminoheptanedioate <=> meso-2,6-Diaminoheptanedioate. Reaction R02735. No gene is listed for this step.
(7) meso-2,6-Diaminoheptanedioate <=> L-Lysine. meso-2,6-Diaminoheptanedioate <=> L-Lysine + CO2 (R00451, EC 4.1.1.20). Catalysed by diaminopimelate decarboxylase: lysA (EJN90_04170).

## Reaction sequence 11 (genes listed for only part of it)
(1) Phosphoenolpyruvate + D-Erythrose 4-phosphate <=> 2-Dehydro-3-deoxy-D-arabino-heptonate 7-phosphate. Phosphoenolpyruvate + D-Erythrose 4-phosphate + H2O <=> 2-Dehydro-3-deoxy-D-arabino-heptonate 7-phosphate + Orthophosphate (R01826, EC 2.5.1.54). Catalysed by 3-deoxy-7-phosphoheptulonate synthase: EJN90_02945; 3-deoxy-7-phosphoheptulonate synthase: aroF (EJN90_00585).
(2) 2-Dehydro-3-deoxy-D-arabino-heptonate 7-phosphate <=> 3-Dehydroquinate. 2-Dehydro-3-deoxy-D-arabino-heptonate 7-phosphate <=> 3-Dehydroquinate + Orthophosphate (R03083, EC 4.2.3.4). Catalysed by 3-dehydroquinate synthase: aroB (EJN90_00580).
(3) 3-Dehydroquinate <=> 3-Dehydroshikimate. 3-Dehydroquinate <=> 3-Dehydroshikimate + H2O (R03084, EC 4.2.1.10). Catalysed by 3-dehydroquinate dehydratase II: aroQ (EJN90_06110).
(4) 3-Dehydroshikimate <=> Shikimate. Reaction R02413. No gene is listed for this step.
(5) Shikimate <=> Shikimate 3-phosphate. ATP + Shikimate <=> ADP + Shikimate 3-phosphate (R02412, EC 2.7.1.71). Catalysed by shikimate kinase: EJN90_00560.
(6) Shikimate 3-phosphate <=> 5-O-(1-Carboxyvinyl)-3-phosphoshikimate. Phosphoenolpyruvate + Shikimate 3-phosphate <=> Orthophosphate + 5-O-(1-Carboxyvinyl)-3-phosphoshikimate (R03460, EC 2.5.1.19). Catalysed by 3-phosphoshikimate 1-carboxyvinyltransferase: aroA (EJN90_00565).
(7) 5-O-(1-Carboxyvinyl)-3-phosphoshikimate <=> Chorismate. 5-O-(1-Carboxyvinyl)-3-phosphoshikimate <=> Chorismate + Orthophosphate (R01714, EC 4.2.3.5). Catalysed by chorismate synthase: EJN90_00570.

## Reaction sequence 12 (genes listed for only part of it)
(1) Acetyl-CoA <=> Acetoacetyl-CoA. 2 Acetyl-CoA <=> CoA + Acetoacetyl-CoA (R00238, EC 2.3.1.9). Catalysed by acetyl-CoA C-acetyltransferase: EJN90_01715.
(2) Acetoacetyl-CoA + Acetyl-CoA <=> (S)-3-Hydroxy-3-methylglutaryl-CoA. (S)-3-Hydroxy-3-methylglutaryl-CoA + CoA <=> Acetyl-CoA + H2O + Acetoacetyl-CoA (R01978, EC 2.3.3.10). Catalysed by hydroxymethylglutaryl-CoA synthase: EJN90_01625.
(3) (S)-3-Hydroxy-3-methylglutaryl-CoA <=> (R)-Mevalonate. Reaction R02082. No gene is listed for this step.
(4) (R)-Mevalonate <=> (R)-5-Phosphomevalonate. ATP + (R)-Mevalonate <=> ADP + (R)-5-Phosphomevalonate (R02245, EC 2.7.1.36). Catalysed by mevalonate kinase: mvk (EJN90_01170).
(5) (R)-5-Phosphomevalonate <=> (R)-5-Diphosphomevalonate. ATP + (R)-5-Phosphomevalonate <=> ADP + (R)-5-Diphosphomevalonate (R03245, EC 2.7.4.2). Catalysed by phosphomevalonate kinase: EJN90_01180.
(6) (R)-5-Diphosphomevalonate <=> Isopentenyl diphosphate. ATP + (R)-5-Diphosphomevalonate <=> ADP + Orthophosphate + Isopentenyl diphosphate + CO2 (R01121, EC 4.1.1.33). Catalysed by diphosphomevalonate decarboxylase: mvaD (EJN90_01175).
(7) Isopentenyl diphosphate <=> Dimethylallyl diphosphate (R01123, EC 5.3.3.2). Catalysed by isopentenyl-diphosphate Delta-isomerase: EJN90_01185.

## Reaction sequence 13 (genes listed for only part of it)
(1) Ammonia <=> L-Glutamine. ATP + L-Glutamate + Ammonia <=> ADP + Orthophosphate + L-Glutamine (R00253, EC 6.3.1.2). Catalysed by glutamine synthetase: glnA (EJN90_05785).
(2) L-Glutamine <=> Carbamoyl phosphate. 2 ATP + L-Glutamine + HCO3- + H2O <=> 2 ADP + Orthophosphate + L-Glutamate + Carbamoyl phosphate (R00575, EC 6.3.5.5). Catalysed by carbamoyl-phosphate synthase large subunit: EJN90_09780, EJN90_10785; carbamoyl-phosphate synthase small subunit: carA (EJN90_10780).
(3) Carbamoyl phosphate <=> L-Citrulline. Carbamoyl phosphate + L-Ornithine <=> Orthophosphate + L-Citrulline (R01398, EC 2.1.3.3). Catalysed by ornithine carbamoyltransferase: argF (EJN90_02445).
(4) L-Citrulline <=> N-(L-Arginino)succinate. ATP + L-Citrulline + L-Aspartate <=> AMP + Diphosphate + N-(L-Arginino)succinate (R01954, EC 6.3.4.5). Catalysed by argininosuccinate synthase: EJN90_02475.
(5) N-(L-Arginino)succinate <=> L-Arginine. N-(L-Arginino)succinate <=> Fumarate + L-Arginine (R01086, EC 4.3.2.1). Catalysed by argininosuccinate lyase: argH (EJN90_02470).
(6) L-Arginine <=> CO2 + Ammonia. Reaction R13308. No gene is listed for this step.

## Reaction sequence 14 (genes listed for only part of it)
(1) D-Glucose 1-phosphate <=> ADP-glucose. ATP + D-Glucose 1-phosphate <=> Diphosphate + ADP-glucose (R00948, EC 2.7.7.27). Catalysed by glucose-1-phosphate adenylyltransferase: glgD (EJN90_00615), EJN90_00620.
(2) ADP-glucose <=> Amylose. ADP-glucose + Amylose <=> ADP + Amylose (R02421, EC 2.4.1.21). Catalysed by starch synthase: glgA (EJN90_00610).
(3) Amylose <=> Starch (R02110, EC 2.4.1.18). Catalysed by 1,4-alpha-glucan branching enzyme: glgB (EJN90_00625).
(4) Starch <=> Maltodextrin. Reaction R11261. No gene is listed for this step.
(5) Maltodextrin <=> 1-alpha-D-[(1->4)-alpha-D-Glucosyl](n-1)-alpha-D-glucopyranoside. Reaction R01824. No gene is listed for this step.
(6) 1-alpha-D-[(1->4)-alpha-D-Glucosyl](n-1)-alpha-D-glucopyranoside <=> alpha,alpha-Trehalose. Reaction R11256. No gene is listed for this step.

## Further reactions
  (S)-3-Hydroxy-3-methylglutaryl-CoA <=> (R)-Mevalonate. (R)-Mevalonate + CoA + 2 NAD+ <=> (S)-3-Hydroxy-3-methylglutaryl-CoA + 2 NADH + 2 H+ (R02081, EC 1.1.1.88). Catalysed by hydroxymethylglutaryl-CoA reductase: EJN90_01610.
  Coproporphyrinogen III <=> Protoporphyrinogen IX. Coproporphyrinogen III + 2 S-Adenosyl-L-methionine <=> Protoporphyrinogen IX + 2 CO2 + 2 L-Methionine + 2 5'-Deoxyadenosine (R06895, EC 1.3.98.3). Catalysed by oxygen-independent coproporphyrinogen III oxidase: EJN90_12165.
  Protoporphyrinogen IX <=> Protoporphyrin. Protoporphyrinogen IX + 3 Oxygen <=> Protoporphyrin + 3 Hydrogen peroxide (R03222, EC 1.3.3.4). Catalysed by protoporphyrinogen/coproporphyrinogen III oxidase: hemG (EJN90_10540).
  Glycine <=> L-Serine. 5,10-Methylenetetrahydrofolate + Glycine + H2O <=> Tetrahydrofolate + L-Serine (R00945, EC 2.1.2.1). Catalysed by glycine hydroxymethyltransferase: EJN90_00470.
  Glycine <=> Ammonia. Glycine + Tetrahydrofolate + NAD+ <=> 5,10-Methylenetetrahydrofolate + Ammonia + CO2 + NADH + H+ (R01221, EC 1.4.1.27). Catalysed by glycine cleavage system P protein (glycine dehydrogenase) subunit 1: EJN90_00840; glycine cleavage system P protein (glycine dehydrogenase) subunit 2: EJN90_00835; dihydrolipoyl dehydrogenase: lpdA (EJN90_11240); glycine cleavage system T protein (aminomethyltransferase): gcvT (EJN90_00850); glycine cleavage system H protein: EJN90_00245, gcvH (EJN90_00845).
  D-Fructose 6-phosphate <=> D-Mannose 6-phosphate. D-Mannose 6-phosphate <=> D-Fructose 6-phosphate (R00772, EC 5.3.1.8). Catalysed by mannose-6-phosphate isomerase: manA (EJN90_06015).
  4-(Cytidine 5'-diphospho)-2-C-methyl-D-erythritol <=> 2-Phospho-4-(cytidine 5'-diphospho)-2-C-methyl-D-erythritol. 4-(Cytidine 5'-diphospho)-2-C-methyl-D-erythritol + ATP <=> 2-Phospho-4-(cytidine 5'-diphospho)-2-C-methyl-D-erythritol + ADP (R05634, EC 2.7.1.148). Catalysed by 4-diphosphocytidyl-2-C-methyl-D-erythritol kinase: EJN90_03725.
  Anthraniloyl-CoA <=> 2-Methylquinolin-4-ol. Anthraniloyl-CoA + 2 Malonyl-CoA <=> 2-Methylquinolin-4-ol + 3 CO2 + 3 CoA (R12049, EC 2.3.1.-). Catalysed by acyl carrier protein: acpP (EJN90_11490), EJN90_12955.
  Indoleglycerol phosphate <=> Indole. Indoleglycerol phosphate <=> Indole + D-Glyceraldehyde 3-phosphate (R02340, EC 4.2.1.20). Catalysed by tryptophan synthase alpha chain: EJN90_08685; tryptophan synthase beta chain: trpB.
  L-Methionine <=> S-Adenosyl-L-methionine. Orthophosphate + Diphosphate + S-Adenosyl-L-methionine <=> ATP + L-Methionine + H2O (R00177, EC 2.5.1.6). Catalysed by S-adenosylmethionine synthetase: EJN90_13280.
  Acetyl-CoA + Oxaloacetate <=> Citrate. Citrate + CoA <=> Acetyl-CoA + H2O + Oxaloacetate (R00351, EC 2.3.3.5). Catalysed by 2-methylcitrate synthase: EJN90_00385.
  Citrate <=> cis-Aconitate. Citrate <=> cis-Aconitate + H2O (R01325, EC 4.2.1.3). Catalysed by aconitate hydratase A / 2-methylisocitrate dehydratase: acnA (EJN90_00390).
  cis-Aconitate <=> Isocitrate. Isocitrate <=> cis-Aconitate + H2O (R01900, EC 4.2.1.3). Catalysed by aconitate hydratase A / 2-methylisocitrate dehydratase: acnA.
  2-Dehydropantoate <=> (R)-Pantoate. (R)-Pantoate + NADP+ <=> 2-Dehydropantoate + NADPH + H+ (R02472, EC 1.1.1.169). Catalysed by 2-dehydropantoate 2-reductase: EJN90_01675.
  Serotonin <=> N-Acetylserotonin. Acetyl-CoA + Serotonin <=> CoA + N-Acetylserotonin (R02911, EC 2.3.1.87). Catalysed by aralkylamine N-acetyltransferase: EJN90_02805.
  Chorismate <=> Prephenate (R01715, EC 5.4.99.5). Catalysed by chorismate mutase: EJN90_00590.
  Phenylpyruvate <=> L-Phenylalanine. L-Phenylalanine + 2-Oxoglutarate <=> Phenylpyruvate + L-Glutamate (R00694, EC 2.6.1.9). Catalysed by histidinol-phosphate aminotransferase: EJN90_08720.
  trans,trans-Farnesyl diphosphate <=> di-trans,poly-cis-Undecaprenyl diphosphate. trans,trans-Farnesyl diphosphate + 8 Isopentenyl diphosphate <=> di-trans,poly-cis-Undecaprenyl diphosphate + 8 Diphosphate (R06447, EC 2.5.1.31). Catalysed by undecaprenyl diphosphate synthase: EJN90_12700.
  Acyl-carrier protein + Malonyl-CoA <=> Malonyl-[acyl-carrier protein]. Malonyl-CoA + Acyl-carrier protein <=> CoA + Malonyl-[acyl-carrier protein] (R01626, EC 2.3.1.39). Catalysed by [acyl-carrier-protein] S-malonyltransferase: fabD (EJN90_12945).
  Acetyl-CoA <=> Malonyl-CoA. ATP + Acetyl-CoA + HCO3- <=> ADP + Orthophosphate + Malonyl-CoA (R00742, EC 6.4.1.2). Catalysed by acetyl-CoA carboxylase, biotin carboxylase subunit: EJN90_12920; acetyl-CoA carboxylase carboxyl transferase subunit alpha: accA (EJN90_12910); acetyl-CoA carboxylase carboxyl transferase subunit beta: EJN90_12915; acetyl-CoA carboxylase biotin carboxyl carrier protein: accB (EJN90_12930).
  cis-beta-D-Glucosyl-2-hydroxycinnamate <=> cis-2-Hydroxycinnamate. cis-beta-D-Glucosyl-2-hydroxycinnamate + H2O <=> cis-2-Hydroxycinnamate + D-Glucose (R04998, EC 3.2.1.21). Catalysed by beta-glucosidase: EJN90_09505.

This pathway is Biosynthesis of secondary metabolites - Jeotgalibaca ciconiae.
KEGG pathway jeh01110
Class: Pathway map
